One subsystem of iNovo_hypo_demeth_2022 (GLBRC/iNovo), a genome-scale metabolic model of an organism or community that the file does not name: 16 reactions and 14 genes.
The model file names no subsystems; reactions are grouped by the subsystem or pathway that their identifiers have in BiGG, VMH, KEGG or MetaCyc, so a group may be only a fragment of its pathway.

- L-Arginine + H2O -> L-Ornithine + Urea in the cytosol. L-Arginine amidinohydrolase, encoded by not_added. KEGG R00551.
- L-Ornithine -> Putrescine + CO2 in the cytosol. L-ornithine carboxy-lyase (putrescine-forming), encoded by SARO_RS08980. KEGG R00670.
- Putrescine + L-Aspartate 4-semialdehyde + NADPH + H+ -> Carboxyspermidine + H2O + NADP+ in the cytosol. carboxyspermidine:NADP+ oxidoreductase, encoded by not_added. KEGG R09079.
- Carboxyspermidine -> Spermidine + CO2 in the cytosol. carboxyspermidine carboxy-lyase (spermidine-forming), encoded by SARO_RS08970. KEGG R09081.
- Carbamoyl phosphate + L-Ornithine -> Orthophosphate + L-Citrulline in the cytosol. Carbamoyl-phosphate:L-ornithine carbamoyltransferase, encoded by SARO_RS15950. KEGG R01398.
- N-Acetylornithine + L-glutamate <-> L-Ornithine + N-Acetyl-L-glutamate in the cytosol. N2-Acetyl-L-ornithine:L-glutamate N-acetyltransferase, encoded by SARO_RS10020. KEGG R02282.
- ATP + N-Acetyl-L-glutamate -> ADP + N-Acetyl-L-glutamate 5-phosphate in the cytosol. ATP:N-acetyl-L-glutamate 5-phosphotransferase, encoded by SARO_RS16740. KEGG R02649.
- N-Acetyl-L-glutamate 5-phosphate + NADPH + H+ -> N-Acetyl-L-glutamate 5-semialdehyde + Orthophosphate + NADP+ in the cytosol. N-acetyl-L-glutamate-5-semialdehyde:NADP+ 5-oxidoreductase (phosphrylating), encoded by SARO_RS05555. KEGG R03443.
- N-Acetyl-L-glutamate 5-semialdehyde + L-glutamate -> N-Acetylornithine + 2-Oxoglutarate in the cytosol. N2-Acetyl-L-ornithine:2-oxoglutarate aminotransferase, encoded by SARO_RS15955. KEGG R02283.
- H+ + ATP + Urea + Bicarbonate <-> ADP + Orthophosphate + Urea-1-carboxylate in the cytosol. Urea:carbon-dioxide ligase (ADP-forming), encoded by SARO_RS03020. KEGG R00774.
- Urea-1-carboxylate + H2O -> 2 CO2 + 2 Ammonia in the cytosol. urea-1-carboxylate amidohydrolase, encoded by SARO_RS03015. KEGG R00005.
- L-Proline + NAD+ <-> (S)-1-Pyrroline-5-carboxylate + NADH + H+ in the cytosol. L-Proline:NAD+ 5-oxidoreductase, encoded by SARO_RS05695. KEGG R01248.
- ATP + L-glutamate -> ADP + L-Glutamyl 5-phosphate in the cytosol. ATP:L-glutamate 5-phosphotransferase, encoded by SARO_RS05720. KEGG R00239.
- L-Glutamyl 5-phosphate + NADPH + H+ -> L-Glutamate 5-semialdehyde + Orthophosphate + NADP+ in the cytosol. L-glutamate-5-semialdehyde:NADP+ 5-oxidoreductase (phosphorylating), encoded by SARO_RS00300. KEGG R03313.
- L-Glutamate 5-semialdehyde + NAD+ + H2O <-> L-glutamate + NADH + H+ in the cytosol. L-glutamate gamma-semialdehyde:NAD+ oxidoreductase, encoded by SARO_RS03520. KEGG R00245.
- Acetyl-CoA + L-glutamate -> CoA + N-Acetyl-L-glutamate in the cytosol. acetyl-CoA:L-glutamate N-acetyltransferase, encoded by SARO_RS10020. KEGG R00259.

Genes: SARO_RS03015, SARO_RS05720, SARO_RS03520, SARO_RS10020, not_added, SARO_RS08980, SARO_RS03020, SARO_RS05695, SARO_RS15950, SARO_RS15955, SARO_RS16740, SARO_RS00300, SARO_RS05555, SARO_RS08970

Subsystem: Arginine and proline metabolism